Heme synthesis in Arcobacter butzleri RM4018
Subsystem of AGORA 1.03 Arcobacter butzleri RM4018, a genome-scale metabolic model of Arcobacter butzleri RM4018. It holds 8 reactions and 7 genes.

- Fe2+ + Protoporphyrin -> 2 H+ + Protoheme in the cytosol. Ferrochelatase, Cytosol, encoded by g.1095.peg.1586.
- L-Glutamate 1-semialdehyde <-> 5-Amino-4-oxopentanoate in the cytosol. glutamate-1-semialdehyde aminotransferase (EC 5.4.3.8), encoded by g.1095.peg.2058.
- 2 5-Amino-4-oxopentanoate -> 2 H2O + H+ + Porphobilinogen in the cytosol. Porphobilinogen Synthase (EC 4.2.1.24), encoded by g.1095.peg.430.
- H2O + 4 Porphobilinogen -> Hydroxymethylbilane + 4 Ammonium in the cytosol. Hydroxymethylbilane Synthase (EC 2.5.1.61, 4.3.1.8), encoded by g.1095.peg.1706.
- Hydroxymethylbilane -> H2O + Uroporphyrinogen III in the cytosol. Uroporphyrinogen-Iii Synthase (EC 4.2.1.75), encoded by g.1095.peg.16.
- 4 H+ + Uroporphyrinogen III -> 4 CO2 + Coproporphyrinogen III in the cytosol. Uroporphyrinogen Decarboxylase (Uroporphyrinogen Iii) (EC 4.1.1.37), encoded by g.1095.peg.727.
- Coproporphyrinogen III + 2 H+ + O2 -> 2 CO2 + 2 H2O + Protoporphyrinogen IX in the cytosol. Coproporphyrinogen Oxidase (O2 Required) (EC 1.3.3.3), encoded by g.1095.peg.919.
- UroporphyrinogenI + 4 H+ -> 4 CO2 + Coproporphyrinogen I in the cytosol. uroporphyrinogen decarboxylase (uroporphyrinogen I), encoded by g.1095.peg.727.